One subsystem of L_lactis_310 (DriesClose/Validation-PaRMMoSaHN), a genome-scale metabolic model of an organism or community that the file does not name: 7 reactions and 5 genes.

reaction | equation | compartment | EC | gene rule | PMID
D-Mannonate:NAD+ 5-oxidoreductase | NAD + D-Mannonate <=> H+ + NADH + D-Fructuronate | cytosol | 1.1.1.57 | MAHDIM_09210 | -
D-mannonate hydro-lyase | D-Mannonate => H2O + 2-keto-3-deoxygluconate | cytosol | 4.2.1.8 | MAHDIM_09205 | -
ATP:2-dehydro-3-deoxy-D-gluconate 6-phosphotransferase | ATP + 2-keto-3-deoxygluconate => H+ + ADP + 2-Keto-3-deoxy-6-phosphogluconate | cytosol | 2.7.1.178, 2.7.1.45 | MAHDIM_09185 | -
2-dehydro-3-deoxy-D-gluconate-6-phosphate D-glyceraldehyde-3-phosphate-lyase | 2-Keto-3-deoxy-6-phosphogluconate <=> Pyruvate + Glyceraldehyde3-phosphate | cytosol | 4.1.2.55, 4.1.2.14 | MAHDIM_09180 | -
2-dehydro-3-deoxy-D-galactonate-6-phosphate D-glyceraldehyde-3-phosphate-lyase (pyruvate-forming) | 2-Dehydro-3-deoxy-D-galactonate 6-phosphate <=> Pyruvate + Glyceraldehyde3-phosphate | cytosol | 4.1.2.55, 4.1.2.14 | MAHDIM_09180 | -
D-4-Hydroxy-2-oxoglutarate glyoxylate-lyase | (2R)-2-hydroxy-4-oxopentanedioate <=> Pyruvate + Glyoxalate | cytosol | 4.1.2.55, 4.1.2.14 | MAHDIM_03765 or MAHDIM_09180 | -
ATP:2-dehydro-3-deoxy-D-gluconate 6-phosphotransferase | ATP + 2-keto-3-deoxygluconate => H+ + ADP + 2-Dehydro-3-deoxy-D-galactonate 6-phosphate | cytosol | 2.7.1.178, 2.7.1.45 | MAHDIM_09185 | -

Genes: MAHDIM_09180, MAHDIM_09185, MAHDIM_09210, MAHDIM_09205, MAHDIM_03765

Subsystem: D-fructuronate degradation